De Novo Triacylglycerol Biosynthesis TG(20:2(11Z,14Z)/20:4(8Z,11Z,14Z,17Z)/22:2(13Z,16Z)) (SMP0091803, PW092824)

Organism: Rattus norvegicus
Category: Metabolite Pathway / Metabolic

Summary
A triglyceride (TG, triacylglycerol, TAG, or triacylglyceride) is an ester derived from glycerol and three fatty acids. Triglycerides are the main constituents of body fat in humans and other animals, as well as vegetable fat. They are also present in the blood to enable the bidirectional transference of adipose fat and blood glucose from the liver, and are a major component of human skin oils (Wikipedia). De novo biosynthesis of triglycerides is also known as the phosphatidic acid pathway, and it is mainly associated with the liver and adipose tissue. All membrane-localized enzymes are coloured dark green in the image. First, dihydroxyacetone phosphate (or glycerone phosphate) from glycolysis is used by the cytosolic enzyme glycerol-3-phosphate dehydrogenase [NAD(+)] to synthesize sn-glycerol 3-phosphate. Second, the mitochondrial outer membrane enzyme glycerol-3-phosphate acyltransferase esterifies an acyl-group to the sn-1 position of sn-glycerol 3-phosphate to form 1-acyl-sn-glycerol 3-phosphate (lysophosphatidic acid or LPA). The next three steps are localized to the endoplasmic reticulum membrane. The enzyme 1-acyl-sn-glycerol-3-phosphate acyltransferase converts LPA into phosphatidic acid (1,2-diacyl-sn-glycerol 3-phosphate) by esterifying an acyl-group to the sn-2 position of the glycerol backbone. Next, magnesium-dependent phosphatidate phosphatase catalyzes the conversion of phosphatidic acid into diacylglycerol. Last, the enzyme diacylglycerol O-acyltransferase synthesizes triacylglycerol from diacylglycerol and a fatty acyl-CoA.

Reactions
1. NADH + Dihydroxyacetone phosphate + Hydrogen Ion => NAD + Glycerol 3-phosphate; catalyst: Glycerol-3-phosphate dehydrogenase [NAD(+)], cytoplasmic (Gpd1l)
2. Eicosadienoyl-CoA + Glycerol 3-phosphate => Coenzyme A + LPA(20:2(11Z,14Z)/0:0); catalyst: Glycerol-3-phosphate acyltransferase 2, mitochondrial (Gpat2)
3. Transport: LPA(20:2(11Z,14Z)/0:0) [Mitochondrial Outer Membrane] => LPA(20:2(11Z,14Z)/0:0) [Endoplasmic Reticulum Membrane]
4. Eicosatetraenoyl-CoA + LPA(20:2(11Z,14Z)/0:0) => Coenzyme A + PA(20:2(11Z,14Z)/20:4(8Z,11Z,14Z,17Z)); catalyst: 1-acylglycerol-3-phosphate O-acyltransferase 1
5. Water + PA(20:2(11Z,14Z)/20:4(8Z,11Z,14Z,17Z)) => DG(20:2(11Z,14Z)/20:4(8Z,11Z,14Z,17Z)/0:0) + Phosphate; catalyst: Lipin 2
6. DG(20:2(11Z,14Z)/20:4(8Z,11Z,14Z,17Z)/0:0) + Docosadienoyl-CoA => Coenzyme A + TG(20:2(11Z,14Z)/20:4(8Z,11Z,14Z,17Z)/22:2(13Z,16Z)); catalyst: Diacylglycerol O-acyltransferase (Dgat1)

Linked pathways
Glycolysis via Dihydroxyacetone phosphate

Proteins
Glycerol-3-phosphate dehydrogenase [NAD(+)] (Gpd1l, D3ZAP9); Glycerol-3-phosphate acyltransferase 2, mitochondrial (Gpat2, D3ZI76); 1-acylglycerol-3-phosphate O-acyltransferase 1; Lipin 2; Diacylglycerol O-acyltransferase 1 (Dgat1, Q9ERM3)

Metabolites
Coenzyme A; DG(20:2(11Z,14Z)/20:4(8Z,11Z,14Z,17Z)/0:0); Dihydroxyacetone phosphate; Docosadienoyl-CoA; Eicosadienoyl-CoA; Eicosatetraenoyl-CoA; Glycerol 3-phosphate; Hydrogen Ion; LPA(20:2(11Z,14Z)/0:0); NAD; NADH; PA(20:2(11Z,14Z)/20:4(8Z,11Z,14Z,17Z)); Phosphate; TG(20:2(11Z,14Z)/20:4(8Z,11Z,14Z,17Z)/22:2(13Z,16Z)); Water

References
PMID 15057822, PMID 22673903